Pyrimidine catabolism in Cutibacterium acnes SK187
Subsystem of AGORA2 Cutibacterium acnes SK187, a genome-scale metabolic model of Cutibacterium acnes SK187, version 2.01. It holds 16 reactions and 17 genes.

1. ATP:2-deoxy-5-hydroxymethylcytidine-5-diphosphate phosphotransferase (2DOHMC5DPT)
   2-Deoxy-5-hydroxymethylcytidine-5-diphosphate + ATP ⇌ 2-Deoxy-5-hydroxymethylcytidine-5-triphosphate + ADP  (cytosol)
   Genes: WP_002515614.1

2. dCMP deaminase irreversible (DCMPDAi)
   dCMP + H2O + H+ → dUMP + Ammonium  (cytosol)
   Genes: HMPREF1034_RS03960

3. 5-Nucleotidase (dUMP) (NTD1), EC 3.1.3.5, 3.1.3.89
   dUMP + H2O → Deoxyuridine + phosphate  (cytosol)
   Genes: HMPREF1034_RS02570 or HMPREF1034_RS02575

4. dCTP aminohydrolase (dUMP-forming) (DCTPAH)
   dCTP + 2 H2O → dUMP + Ammonium + Diphosphate  (cytosol)
   Genes: WP_002514731.1 or HMPREF1034_RS07085

5. NAD dependent dihydoorotic acid dehydrogenase (DHORDnad)
   (S)-dihydroorotate + NAD+ → H+ + NADH + Orotate  (cytosol)
   Genes: 686659.3.944_10.peg or 686659.3.945_11.peg

6. DUTP Diphosphatase (DUTPDP), EC 3.6.1.-, 3.6.1.23, 3.6.1.9
   dUTP + H2O → dUMP + H+ + Diphosphate  (cytosol)
   Genes: (HMPREF1034_RS05820 or WP_002517815.1) or (WP_002516473.1 or HMPREF1034_RS02795)

7. 5-Nucleotidase (dCMP) (NTD3), EC 3.1.3.5, 3.1.3.89
   dCMP + H2O → Deoxycytidine + phosphate  (cytosol)
   Genes: HMPREF1034_RS02575 or HMPREF1034_RS02570

8. Deoxycytidine Deaminase (DCYTD), EC 3.5.4.5
   Deoxycytidine + H2O + H+ → Deoxyuridine + Ammonium  (cytosol)
   Genes: (WP_002514731.1 or HMPREF1034_RS07085) or HMPREF1034_RS07025

9. 5-Nucleotidase (CMP) (NTD4), EC 3.1.3.5, 3.1.3.91
   CMP + H2O → Cytidine + phosphate  (cytosol)
   Genes: HMPREF1034_RS02575 or HMPREF1034_RS02570

10. Cytidine Deaminase (CYTD), EC 3.5.4.5
   Cytidine + H2O + H+ → Ammonium + Uridine  (cytosol)
   Genes: (HMPREF1034_RS07085 or WP_002514731.1) or HMPREF1034_RS07025

11. 5-Nucleotidase (dTMP) (NTD5), EC 3.1.3.35, 3.1.3.5, 3.1.3.89
   dTMP + H2O → phosphate + Thymidine  (cytosol)
   Genes: HMPREF1034_RS02575 or HMPREF1034_RS02570

12. Thymidine Phosphorylase (TMDPP), EC 2.4.2.2, 2.4.2.4
   phosphate + Thymidine ⇌ 2-Deoxy-D-ribose 1-phosphate + Thymine  (cytosol)
   Genes: WP_002516498.1 or HMPREF1034_RS04380

13. 5, 6-Dihydrothymine:NAD+ Oxidoreductase (r0330), EC 1.3.1.1
   H+ + NADH + Thymine → 5,6-dihydrothymine + NAD+  (cytosol)
   Genes: WP_011183816.1

14. P1,P4-Bis(5-nucleosyl)-tetraphosphate nucleotidohydrolase (UP4GH), EC 3.6.1.17
   H2O + P1,P4-Bis(5-uridyl) tetraphosphate; UppppU ⇌ 2 H+ + UMP + UTP  (cytosol)
   Genes: HMPREF1034_RS04340

15. 5-Nucleotidase (UMP) (NTD2), EC 3.1.3.5
   H2O + UMP → phosphate + Uridine  (cytosol)
   Genes: HMPREF1034_RS02570 or HMPREF1034_RS02575

16. 5, 6-Dihydrouracil:NAD+ Oxidoreductase (r0236), EC 1.3.1.1
   5,6-dihydrouracil + NAD+ → H+ + NADH + uracil  (cytosol)
   Genes: WP_011183816.1